Vitamin B6 metabolism in Cutibacterium acnes HL056PA1
Subsystem of AGORA2 Cutibacterium acnes HL056PA1, a genome-scale metabolic model of Cutibacterium acnes HL056PA1, version 2.01. It holds 8 reactions and 11 genes.

1. Erythrose 4-phosphate dehydrogenase, EC 1.2.1.72
   D-Erythrose 4-phosphate + H2O + NAD+ <=> 4-Phospho-D-erythronate + 2 H+ + NADH  (cytosol)
   Genes: 765119.3.983.peg
   MetaNetX MNXR1822

2. Erythronate 4-phosphate (4per) dehydrogenase, EC 1.1.1.290
   4-Phospho-D-erythronate + NAD+ <=> H+ + NADH + 2-Oxo-3-hydroxy-4-phosphobutanoate  (cytosol)
   Genes: 765119.3.1445_4.peg or 765119.3.803_4.peg
   MetaNetX MNXR4160

3. O-Phospho-4-hydroxy-L-threonine:2-oxoglutarate aminotransferase, EC 2.6.1.52
   L-glutamate + 2-Oxo-3-hydroxy-4-phosphobutanoate <=> 2-Oxoglutarate + O-Phospho-4-hydroxy-L-threonine  (cytosol)
   Genes: 765119.3.387.peg
   MetaNetX MNXR32039

4. 4-Hydroxy-L-threonine synthase, EC 4.2.3.1
   H2O + O-Phospho-4-hydroxy-L-threonine => 4-Hydroxy-L-threonine + phosphate  (cytosol)
   Genes: WP_002518907.1 or HMPREF9617_RS04590
   MetaNetX MNXR239

5. Pyridoxine biosynthesis glutamine amidotransferase, EC 2.4.2.-
   Glyceraldehyde 3-phosphate + L-glutamine + D-ribulose 5-phosphate(2-) => L-glutamate + 3 H2O + H+ + phosphate + Pyridoxal 5-phosphate  (cytosol)
   Genes: HMPREF9617_RS06030
   MetaNetX MNXR79873

6. Pyridoxamine Kinase, EC 2.7.1.35
   ATP + Pyridoxamine => ADP + H+ + Pyridoxamine 5-phosphate  (cytosol)
   Genes: (WP_002520548.1 or HMPREF9617_RS04735) or (WP_002520556.1 or HMPREF9617_RS04595)
   Rhea 25107; KEGG R02493; MetaNetX MNXR103357

7. Pyridoxal Kinase, EC 2.7.1.35
   ATP + Pyridoxal => ADP + H+ + Pyridoxal 5-phosphate  (cytosol)
   Genes: (WP_002520548.1 or HMPREF9617_RS04735) or (WP_002520556.1 or HMPREF9617_RS04595)
   Rhea 10227; KEGG R00174; MetaNetX MNXR103361

8. Pyridoxine Kinase, EC 2.7.1.35
   ATP + Pyridoxine => ADP + H+ + Pyridoxine 5-phosphate  (cytosol)
   Genes: (WP_002520548.1 or HMPREF9617_RS04735) or (HMPREF9617_RS04595 or WP_002520556.1)
   Rhea 25111; KEGG R01909; MetaNetX MNXR103362